Path2Models BMID000000142133: Reactions with no subsystem
Organism: Caldisphaera lagunensis (strain DSM 15908 / JCM 11604 / IC-154)
12 reactions and 29 genes.

reaction | equation | compartment | EC | gene rule | PMID
MNXR56677_i: succinate:acceptor oxidoreductase | AH2 + fumarate(2-) <-> succinate(2-) + an oxidized electron acceptor | intracellular | 1.3.99.1 | CALAG_RS01515 [Calag_0311] or CALAG_RS04765 [Calag_0981] or CALAG_RS04770 [Calag_0982] or CALAG_RS04775 [Calag_0983] or CALAG_RS04780 [Calag_0984] or CALAG_RS04810 [Calag_0990] or CALAG_RS04825 [Calag_0993] | -
MNXR56370_i: 2-Acetolactate pyruvate-lyase (carboxylating) | pyruvate + 2-Hydroxyethyl-ThPP <-> H(+) + 2-acetyllactate + Thiamine diphosphate | intracellular | 2.2.1.6 | CALAG_RS00730 [Calag_0153] or CALAG_RS00840 [Calag_0176] or CALAG_RS04065 [Calag_0836] | -
MNXR48459_i: 3-methyl-2-oxobutanoate:[dihydrolipoyllysine-residue (2-methylpropanoyl)transferase] lipoyllysine 2-oxidoreductase (decarboxylating, acceptor-2-methylpropanoylating) | H(+) + 3-methyl-2-oxobutanoate + Enzyme N6-(lipoyl)lysine <-> CO(2) + [Dihydrolipoyllysine-residue (2-methylpropanoyl)transferase] S-(2-methylpropanoyl)dihydrolipoyllysine | intracellular | 1.2.4.4 | CALAG_RS01490 [Calag_0306] | -
MNXR48658_i: (S)-3-Methyl-2-oxopentanoate:[dihydrolipoyllysine-residue (2-methylpropanoyl)transferase] lipoyllysine 2-oxidoreductase (decarboxylating, acceptor-2-methylpropanoylating) | H(+) + (S)-3-methyl-2-oxovalerate + Enzyme N6-(lipoyl)lysine <-> CO(2) + [Dihydrolipoyllysine-residue (2-methylpropanoyl)transferase] S-(2-methylbutanoyl)dihydrolipoyllysine | intracellular | 1.2.4.4 | CALAG_RS01490 [Calag_0306] | -
MNXR48460_i: 4-methyl-2-oxopentanoate:[dihydrolipoyllysine-residue (2-methylpropanoyl)transferase] lipoyllysine 2-oxidoreductase (decarboxylating, acceptor-2-methylpropanoylating) | H(+) + 4-methyl-2-oxopentanoate + Enzyme N6-(lipoyl)lysine <-> CO(2) + [Dihydrolipoyllysine-residue (2-methylpropanoyl)transferase] S-(3-methylbutanoyl)dihydrolipoyllysine | intracellular | 1.2.4.4 | CALAG_RS01490 [Calag_0306] | -
MNXR4132_i: pyruvate:NAD+ 2-oxidoreductase (CoA-acetylating) | CoA + pyruvate + NAD(+) <-> NADH(2-) + CO(2) + acetyl-CoA(4-) | intracellular | 1.2.1.-, 1.2.1.51, 1.2.4.1, 1.8.1.4, 2.3.1.12 | CALAG_RS01500 [Calag_0308] or CALAG_RS02770 [Calag_0567] or CALAG_RS02775 [Calag_0568] or CALAG_RS02780 [Calag_0569] or CALAG_RS02785 [Calag_0570] or CALAG_RS02825 [Calag_0578] or CALAG_RS05305 [Calag_1088] or CALAG_RS05310 [Calag_1089] or CALAG_RS05315 [Calag_1090] or CALAG_RS05320 [Calag_1091] or lpdA [Calag_1243] | -
MNXR595_i: 2-Oxoglutarate dehydrogenase complex | CoA + 2-oxoglutarate + NAD(+) <-> NADH(2-) + CO(2) + succinyl-CoA(5-) | intracellular | 1.2.1.52, 1.2.4.2, 1.8.1.4, 2.3.1.61 | CALAG_RS01585 [Calag_0326] or CALAG_RS01590 [Calag_0327] or CALAG_RS01610 [Calag_0331] or CALAG_RS01615 [Calag_0332] or CALAG_RS02825 [Calag_0578] or lpdA [Calag_1243] | -
MNXR48458_i: 2-oxoglutarate:[dihydrolipoyllysine-residue succinyltransferase]-lipoyllysine 2-oxidoreductase (decarboxylating, acceptor-succinylating) | 2 H(+) + 2-oxoglutarate + Enzyme N6-(lipoyl)lysine <-> CO(2) + [Dihydrolipoyllysine-residue succinyltransferase] S-succinyldihydrolipoyllysine | intracellular | 1.2.4.2 | CALAG_RS01585 [Calag_0326] or CALAG_RS01590 [Calag_0327] or CALAG_RS01610 [Calag_0331] or CALAG_RS01615 [Calag_0332] or CALAG_RS02825 [Calag_0578] or lpdA [Calag_1243] | -
MNXR55423_i: R09094 | H(+) + formate <-> CO(2) + H2 | intracellular | - | fdhF [Calag_1200] | -
MNXR30608_i: citrate hydroxymutase | isocitrate(3-) <-> citrate | intracellular | 4.2.1.3 | acnA [Calag_0646] | -
MNXR1171_i: citrate oxaloacetate-lyase (forming acetate from the pro-S carboxymethyl group of citrate) | citrate <-> acetate + oxaloacetate | intracellular | 4.1.3.6 | CALAG_RS04305 [Calag_0884] | -
BIOMASS_REACTION | glycine + L-tyrosine zwitterion + L-aspartate(1-) + L-lysinium(1+) + L-threonine zwitterion + L-isoleucine zwitterion + L-leucine zwitterion + L-valine zwitterion + L-argininium(1+) + L-asparagine zwitterion + glutamate(1-) + L-glutamine zwitterion + L-proline + L-histidine zwitterion + L-alanine zwitterion + L-serine + L-cysteine zwitterion + L-methionine zwitterion + L-phenylalanine + L-tryptophan zwitterion + AMP + GMP(3-) + CMP + UMP(2-) + dAMP + dGMP(2-) + dCMP(2-) + dTMP + glycogen + ATP -> ADP + phosphate + biomass | biomass | - | - | -